One subsystem of AGORA2 Bacillus cereus VD107, a genome-scale metabolic model of Bacillus cereus VD107, version 2.01: 36 reactions and 73 genes.

1. 6-phospho-beta-glucosidase, EC 3.2.1.86
   Water + Salicin 6-phosphate => 2-(Hydroxymethyl)phenol + D-Glucose 6-phosphate  (cytosol)
   Genes: IIM_RS01145 or WP_002170656.1 or WP_002174227.1 or IIM_RS20060

2. alpha-D-Glucose 6-phosphate ketol-isomerase, EC 5.3.1.9
   D-Glucose 6-phosphate <=> beta-D-glucose 6-phosphate  (cytosol)
   Genes: IIM_RS18765 or WP_002173986.1

3. beta-D-Glucose 6-phosphate ketol-isomerase, EC 5.3.1.9
   beta-D-glucose 6-phosphate <=> D-Fructose 6-phosphate  (cytosol)
   Genes: IIM_RS18765 or WP_002173986.1

4. Phosphofructokinase, EC 2.7.1.11
   ATP + D-Fructose 6-phosphate => ADP + D-Fructose 1,6-bisphosphate + proton  (cytosol)
   Genes: 1053229.3.3557_22.peg

5. Fructose-Bisphosphate Aldolase, EC 4.1.2.13
   D-Fructose 1,6-bisphosphate <=> Dihydroxyacetone phosphate + Glyceraldehyde 3-phosphate  (cytosol)
   Genes: 1053229.3.4279_5.peg

6. Triose-Phosphate Isomerase, EC 5.3.1.1
   Dihydroxyacetone phosphate <=> Glyceraldehyde 3-phosphate  (cytosol)
   Genes: 1053229.3.4051_45.peg

7. glyceraldehyde-3-phosphate dehydrogenase (NADP+) irreversible
   Glyceraldehyde 3-phosphate + Water + Nicotinamide adenine dinucleotide phosphate => 3-Phospho-D-glycerate + 2 proton + Nicotinamide adenine dinucleotide phosphate - reduced  (cytosol)
   Genes: IIM_RS00600

8. Phosphoglycerate Kinase, EC 2.7.2.3
   3-Phospho-D-glycerate + ATP <=> 3-Phospho-D-glyceroyl phosphate + ADP  (cytosol)
   Genes: 1053229.3.4052_30.peg

9. Diphosphoglyceromutase, EC 5.4.2.4
   3-Phospho-D-glyceroyl phosphate <=> 2,3-bisphosphonato-D-glycerate(5-) + proton  (cytosol)
   Genes: IIM_RS15770

10. Glyceraldehyde-3-Phosphate Dehydrogenase, EC 1.2.1.12, 1.2.1.59
   Glyceraldehyde 3-phosphate + Nicotinamide adenine dinucleotide + hydrogenphosphate <=> 3-Phospho-D-glyceroyl phosphate + proton + Nicotinamide adenine dinucleotide - reduced  (cytosol)
   Genes: 1053229.3.4053_11.peg

11. D-Glyceraldehyde-3-phosphate:NADP+ oxidoreductase(phosphorylating), EC 1.2.1.13, 1.2.1.59
   Glyceraldehyde 3-phosphate + Nicotinamide adenine dinucleotide phosphate + hydrogenphosphate <=> 3-Phospho-D-glyceroyl phosphate + proton + Nicotinamide adenine dinucleotide phosphate - reduced  (cytosol)
   Genes: 1053229.3.109_12.peg or 1053229.3.3541_15.peg

12. Phosphoglycerate Mutase, EC 5.4.2.1, 5.4.2.11, 5.4.2.12
   D-Glycerate 2-phosphate <=> 3-Phospho-D-glycerate  (cytosol)
   Genes: 1053229.3.1630_33.peg or 1053229.3.4050_34.peg

13. Fructose-Bisphosphatase, EC 3.1.3.11
   D-Fructose 1,6-bisphosphate + Water => D-Fructose 6-phosphate + hydrogenphosphate  (cytosol)
   Genes: 1053229.3.3911_10.peg or 1053229.3.4277_10.peg

14. Glucose-6-Phosphate Isomerase, EC 5.3.1.9
   D-Glucose 6-phosphate <=> D-Fructose 6-phosphate  (cytosol)
   Genes: 1053229.3.3846_27.peg

15. Phosphoglucomutase, EC 5.4.2.2, 5.4.2.5, 5.4.2.8
   D-Glucose 1-phosphate <=> D-Glucose 6-phosphate  (cytosol)
   Genes: WP_002174008.1

16. Salicin 6 phosphate glucohydrolase, EC 3.2.1.86
   Water + Salicin 6-phosphate => 2-(Hydroxymethyl)phenol + beta-D-glucose 6-phosphate  (cytosol)
   Genes: (IIM_RS01145 or WP_002170656.1 or IIM_RS20060 or WP_002174227.1) or (WP_002170656.1 or IIM_RS01145 or IIM_RS20060 or WP_002174227.1)

17. Arbutin 6-phosphate glucohydrolase, EC 3.2.1.86
   Arbutin 6-phosphate + Water => D-Glucose 6-phosphate + Hydroquinone  (cytosol)
   Genes: WP_002170656.1 or IIM_RS01145 or WP_002174227.1 or IIM_RS20060

18. Arbutin 6-phosphate glucohydrolase, EC 3.2.1.86
   Arbutin 6-phosphate + Water => beta-D-glucose 6-phosphate + Hydroquinone  (cytosol)
   Genes: (IIM_RS20060 or WP_002174227.1 or IIM_RS01145 or WP_002170656.1) or (IIM_RS20060 or WP_002174227.1 or IIM_RS01145 or WP_002170656.1)

19. alcohol dehydrogenase (ethanol), EC 1.1.1.1, 1.1.1.71
   Ethanol + Nicotinamide adenine dinucleotide <=> Acetaldehyde + proton + Nicotinamide adenine dinucleotide - reduced  (cytosol)
   Genes: (WP_002172171.1 or WP_002171747.1 or IIM_RS16240 or IIM_RS08850 or WP_002170680.1 or WP_002172079.1 or IIM_RS06915 or WP_002172789.1) or (IIM_RS06915 or WP_002172789.1 or WP_002171747.1 or WP_002172171.1 or IIM_RS16240 or WP_002172079.1 or WP_002170680.1 or IIM_RS08850)

20. Aldehyde Dehydrogenase (Acetaldehyde, NAD), EC 1.2.1.3, 1.2.1.5
   Acetaldehyde + Water + Nicotinamide adenine dinucleotide => Acetate + 2 proton + Nicotinamide adenine dinucleotide - reduced  (cytosol)
   Genes: WP_002170934.1 or WP_002174996.1 or IIM_RS10825 or IIM_RS02550 or IIM_RS11875 or WP_002170611.1 or IIM_RS12270 or IIM_RS24330 or WP_002171805.1

21. Acetyl Coenzyme A Synthetase, EC 6.2.1.1
   Acetate + ATP + Coenzyme A => Acetyl-CoA + AMP + Diphosphate  (cytosol)
   Genes: IIM_RS17550

22. pyruvate dehydrogenase (dihydrolipoamide) reversible, EC 2.3.1.12
   S-Acetyldihydrolipoamide + Coenzyme A <=> Acetyl-CoA + dihydrolipoamide  (cytosol)
   Genes: IIM_RS14300 or IIM_RS09245

23. pyruvate dehydrogenase (dihydrolipoamide dehydrogenase), EC 1.8.1.4
   dihydrolipoamide + Nicotinamide adenine dinucleotide => proton + lipoamide + Nicotinamide adenine dinucleotide - reduced  (cytosol)
   Genes: IIM_RS15295 or IIM_RS14295 or IIM_RS09240

24. Thiamin diphosphate carboxylase
   Acetaldehyde + Thiamine diphosphate <=> Hydroxy ethyl Thiamin diphosphate  (cytosol)
   Genes: IIM_RS07900 or IIM_RS07900

25. aldehyde dehydrogenase D glyceraldehyde NAD
   D-Glyceraldehyde + Water + Nicotinamide adenine dinucleotide => D-glycerate + 2 proton + Nicotinamide adenine dinucleotide - reduced  (cytosol)
   Genes: WP_002170611.1 or IIM_RS11875 or WP_002171805.1 or IIM_RS24330 or IIM_RS12270 or WP_002170934.1 or IIM_RS02550 or WP_002174996.1 or IIM_RS10825

26. 6-phospho-beta-glucosidase, EC 3.2.1.86
   6-Phospho-beta-D-glucosyl-(1,4)-D-glucose + Water => D-Glucose 6-phosphate + D-glucose  (cytosol)
   Genes: (WP_002170656.1 or IIM_RS01145 or WP_002174227.1 or IIM_RS20060) or (WP_002170656.1 or IIM_RS01145 or IIM_RS20060 or WP_002174227.1)

27. Hexokinase (D-Glucose:ATP), EC 2.7.1.1, 2.7.1.2
   ATP + D-glucose => ADP + D-Glucose 6-phosphate + proton  (cytosol)
   Genes: WP_002173469.1 or IIM_RS15750

28. Enolase, EC 4.2.1.11
   D-Glycerate 2-phosphate <=> Water + Phosphoenolpyruvate  (cytosol)
   Genes: 1053229.3.4049_3.peg

29. Pyruvate Kinase, EC 2.7.1.40
   ADP + proton + Phosphoenolpyruvate => ATP + Pyruvate  (cytosol)
   Genes: 1053229.3.2355_36.peg or 1053229.3.3556_36.peg

30. L-Lactate Dehydrogenase, EC 1.1.1.27
   L-lactate + Nicotinamide adenine dinucleotide <=> proton + Nicotinamide adenine dinucleotide - reduced + Pyruvate  (cytosol)
   Genes: (WP_002171426.1 or IIM_RS05160 or IIM_RS19240 or WP_002173979.1 or WP_002174071.1 or IIM_RS18600) or (WP_002174071.1 or IIM_RS18600 or WP_002173979.1 or IIM_RS19240 or IIM_RS05160 or WP_002171426.1)

31. phosphoenolpyruvate synthase, EC 2.7.9.2
   ATP + Water + Pyruvate => AMP + 2 proton + Phosphoenolpyruvate + hydrogenphosphate  (cytosol)
   Genes: WP_002172581.1 or IIM_RS10920

32. fructose-1-phosphate kinase, EC 2.7.1.56
   ATP + D-Fructose 1-phosphate => ADP + D-Fructose 1,6-bisphosphate + proton  (cytosol)
   Genes: (unknown gene and (WP_002173003.1 or IIM_RS13065)) or (IIM_RS01240 or WP_002170674.1)

33. glucose-1-phosphate adenylyltransferase, EC 2.7.7.27
   ATP + D-Glucose 1-phosphate + proton => ADP alpha-D-glucoside(2-) + Diphosphate  (cytosol)
   Genes: (WP_002173976.1 or WP_002173977.1 or IIM_RS18585) and IIM_RS18580

34. ATPD-glucose 6-phosphotransferase, EC 2.7.1.1
   ATP + beta D-glucose => ADP + beta-D-glucose 6-phosphate + proton  (cytosol)
   Genes: WP_002173469.1 or IIM_RS15750

35. 3-Phospho-D-erythronate hydro-lyase
   3-Phospho-D-erythronate <=> Water + Phosphoenol-4-deoxy-3-tetrulosonate  (cytosol)
   Genes: WP_002173962.1 or IIM_RS18510

36. Phosphofructokinase, EC 2.7.1.11
   ATP + D-Tagatose 6-phosphate => ADP + proton + D-Tagatose 1,6-biphosphate  (cytosol)
   Genes: (unknown gene and (IIM_RS13065 or WP_002173003.1)) or IIM_RS17235 or (WP_002174530.1 or IIM_RS21720 or IIM_RS21715) or WP_002174550.1 or (IIM_RS01240 or WP_002170674.1)

Subsystem: Glycolysis/gluconeogenesis